AGORA2 Enterococcus faecium E1162: Glycerophospholipid metabolism
Organism: Enterococcus faecium E1162
136 reactions and 64 genes.

1. 14-methyl-hexa-decanoyl-ACP[acyl-carrier-protein] transferase, EC 2.3.1.180
   14-methyl-hexa-decanoyl-ACP + CoA ⇌ acyl carrier protein + fa12coa,Anteiso-C17:0 CoA Anteisoheptadecanoyl-CoA  (cytosol)
   Genes: EFME1162_RS18770 or fabD or EFME1162_RS20440

2. 2-methylbutanoyl-CoA[acyl-carrier-protein] transferase, EC 2.3.1.180
   2-methylbutanoyl-CoA(4-) + acyl carrier protein ⇌ 2-methylbutanoyl-ACP,2-methylbutyryl-ACP + CoA  (cytosol)
   Genes: EFME1162_RS18770 or EFME1162_RS20440 or fabD

3. 12-methyl-tetra-decanoyl-ACP[acyl-carrier-protein] transferase, EC 2.3.1.180
   12-methyl-tetra-decanoyl-ACP + CoA ⇌ acyl carrier protein + fa4coa,Anteiso-C15:0 CoA Anteisopentadecanoyl-CoA  (cytosol)
   Genes: EFME1162_RS20440 or fabD or EFME1162_RS18770

4. 2-methylpropionyl-CoA[acyl-carrier-protein] transferase, EC 2.3.1.180
   acyl carrier protein + isobutyryl-CoA(4-) ⇌ 2-methylpropionyl-ACP,isobutyryl-ACP + CoA  (cytosol)
   Genes: EFME1162_RS20440 or fabD or EFME1162_RS18770

5. 14-methyl-pentadecanoyl-ACP[acyl-carrier-protein] transferase, EC 2.3.1.180
   14-methyl-pentadecanoyl-ACP + CoA ⇌ acyl carrier protein + fa6coa,Iso-C16:0 CoA Isohexadecanoyl-CoA  (cytosol)
   Genes: EFME1162_RS20440 or fabD or EFME1162_RS18770

6. 15-methyl-hexa-decanoyl-ACP[acyl-carrier-protein] transferase, EC 2.3.1.180
   15-methyl-hexa-decanoyl-ACP + CoA ⇌ acyl carrier protein + fa11coa, Iso-C17:0 CoA Isoheptadecanoyl-CoA  (cytosol)
   Genes: EFME1162_RS20440 or fabD or EFME1162_RS18770

7. 13-methyl-tetra-decanoyl-ACP[acyl-carrier-protein] transferase, EC 2.3.1.180
   13-methyl-tetra-decanoyl-ACP + CoA ⇌ acyl carrier protein + fa3coa,Iso-C15:0 CoA Isopentadecanoyl-CoA  (cytosol)
   Genes: fabD or EFME1162_RS20440 or EFME1162_RS18770

8. 12-methyl-tridecanoyl-ACP[acyl-carrier-protein] transferase, EC 2.3.1.180
   12-methyl-tridecanoyl-ACP + CoA ⇌ acyl carrier protein + fa1coa,Iso-C14:0 CoA Isotetradecanoyl-CoA  (cytosol)
   Genes: EFME1162_RS18770 or fabD or EFME1162_RS20440

9. 3-methylbutanoyl-CoA[acyl-carrier-protein] transferase, EC 2.3.1.180
   acyl carrier protein + Isovaleryl-CoA ⇌ 3-methylbutanoyl-ACP,isovaleryl-ACP + CoA  (cytosol)
   Genes: EFME1162_RS20440 or fabD or EFME1162_RS18770

10. hexadecanoyl-ACP[acyl-carrier-protein] transferase, EC 2.3.1.180
   CoA + Palmitoyl-ACP (n-C16:0ACP) ⇌ acyl carrier protein + Palmitoyl-CoA (n-C16:0CoA)  (cytosol)
   Genes: fabD or EFME1162_RS20440 or EFME1162_RS18770

11. stearyl-ACP[acyl-carrier-protein] transferase, EC 2.3.1.180
   CoA + Octadecanoyl-ACP (n-C18:0ACP) ⇌ acyl carrier protein + Stearoyl-CoA (n-C18:0CoA)  (cytosol)
   Genes: EFME1162_RS20440 or fabD or EFME1162_RS18770

12. tetradecanoyl-ACP[acyl-carrier-protein] transferase, EC 2.3.1.180
   CoA + Myristoyl-ACP (n-C14:0ACP) ⇌ acyl carrier protein + Tetradecanoyl-CoA (n-C14:0CoA)  (cytosol)
   Genes: EFME1162_RS20440 or fabD or EFME1162_RS18770

13. myristoyl-1-acylglycerol-3-phosphate O-acyltransferase, EC 2.3.1.51
   1-tetradecanoyl-sn-glycerol 3-phosphate + Tetradecanoyl-CoA (n-C14:0CoA) → CoA + 1,2-ditetradecanoyl-sn-glycerol 3-phosphate  (cytosol)
   Genes: EFME1162_RS12615 or E6A31_RS11725

14. CDP-diacylglycerol synthetase (n-C14:0), EC 2.7.7.41
   CTP + H+ + 1,2-ditetradecanoyl-sn-glycerol 3-phosphate → CDP-1,2-ditetradecanoylglycerol + Diphosphate  (cytosol)
   Genes: EFME1162_RS13830 or WP_002296531.1

15. Phosphatidylglycerol synthase (n-C14:0), EC 2.7.8.5
   CDP-1,2-ditetradecanoylglycerol + Glycerol 3-phosphate → CMP + H+ + Phosphatidylglycerophosphate (ditetradecanoyl, n-C14:0)  (cytosol)
   Genes: EFME1162_RS16390 or EFME1162_RS20495 or pgsA

16. phosphatidylglycerol phosphate phosphatase (n-C14:0), EC 3.1.3.27
   H2O + Phosphatidylglycerophosphate (ditetradecanoyl, n-C14:0) → Phosphatidylglycerol (ditetradecanoyl, n-C14:0) + phosphate  (cytosol)
   Genes: E6A31_RS10080

17. myristoyl-cardiolipin synthase, EC 2.7.8.-
   2 Phosphatidylglycerol (ditetradecanoyl, n-C14:0) ⇌ cardiolipin (tetratetradecanoyl, n-C14:0) + Glycerol  (cytosol)
   Genes: EFME1162_RS19085 or EFME1162_RS14600

18. palmitoyl-cardiolipin synthase, EC 2.7.8.-
   2 Phosphatidylglycerol (dihexadecanoyl, n-C16:0) ⇌ cardiolipin (tetrahexadecanoyl, n-C16:0) + Glycerol  (cytosol)
   Genes: EFME1162_RS14600 or EFME1162_RS19085

19. stearoyl-cardiolipin synthase, EC 2.7.8.-
   2 Phosphatidylglycerol (dioctadecanoyl, n-C18:0) ⇌ cardiolipin (tetraoctadecanoyl, n-C18:0) + Glycerol  (cytosol)
   Genes: EFME1162_RS19085 or EFME1162_RS14600

20. anteisopentadecanoyl-cardiolipin synthase, EC 2.7.8.-
   2 Phosphatidylglycerol (12-methyl-tetradecanoyl, anteiso-C15) ⇌ cardiolipin (12-methyl-tetradecanoyl, anteiso-C15) + Glycerol  (cytosol)
   Genes: EFME1162_RS19085 or EFME1162_RS14600

21. anteisoheptadecanoyl-cardiolipin synthase, EC 2.7.8.-
   2 Phosphatidylglycerol (14-methyl-hexadecanoyl, anteiso-C17) ⇌ cardiolipin (14-methyl-hexadecanoyl, anteiso-C17) + Glycerol  (cytosol)
   Genes: EFME1162_RS14600 or EFME1162_RS19085

22. isotetradecanoyl-cardiolipin synthase, EC 2.7.8.-
   2 Phosphatidylglycerol (12-methyltridecanoyl, iso-C14) ⇌ cardiolipin (12-methyl-tridecanoyl, iso-C14) + Glycerol  (cytosol)
   Genes: EFME1162_RS14600 or EFME1162_RS19085

23. isopentadecanoyl-cardiolipin synthase, EC 2.7.8.-
   2 Phosphatidylglycerol (13-methyltetradecanoyl, iso-C15) ⇌ cardiolipin (13-methyl-tetradecanoyl, iso-C15) + Glycerol  (cytosol)
   Genes: EFME1162_RS19085 or EFME1162_RS14600

24. isohexadecanoyl-cardiolipin synthase, EC 2.7.8.-
   2 Phosphatidylglycerol (14-methylpentadecanoyl, iso-C16) ⇌ cardiolipin (14-methyl-pentadecanoyl, iso-C16) + Glycerol  (cytosol)
   Genes: EFME1162_RS14600 or EFME1162_RS19085

25. isoheptadecanoyl-cardiolipin synthase, EC 2.7.8.-
   2 Phosphatidylglycerol (15-methyl-hexadecanoyl, iso-C17) ⇌ cardiolipin (15-methyl-hexadecanoyl, iso-C17) + Glycerol  (cytosol)
   Genes: EFME1162_RS14600 or EFME1162_RS19085

26. Glycerol dehydrogenase, EC 1.1.1.6
   Glycerol + NAD+ → glycerone + H+ + NADH  (cytosol)
   Genes: (E6A31_RS10395 or EFME1162_RS15225 or EFME1162_RS15230 or EFME1162_RS17745) or (EFME1162_RS17745 or EFME1162_RS15230 or EFME1162_RS15225 or E6A31_RS10395)

27. Glycerol Kinase, EC 2.7.1.30
   ATP + Glycerol → ADP + Glycerol 3-phosphate + H+  (cytosol)
   Genes: WP_002294668.1 or EFME1162_RS16370

28. glycerol-3-phosphate acyltransferase (C12:0), EC 2.3.1.15
   Dodecanoyl-ACP (n-C12:0ACP) + Glycerol 3-phosphate → 1-acyl-sn-glycerol 3-phosphate(2-) + acyl carrier protein  (cytosol)
   Genes: plsY or (EFME1162_RS17295 and EFME1162_RS19435)

29. 1-tetradecanoyl-sn-glycerol 3-phosphate O-acyltransferase (n-C12:0), EC 2.3.1.51
   1-acyl-sn-glycerol 3-phosphate(2-) + Dodecanoyl-ACP (n-C12:0ACP) → acyl carrier protein + 1,2-didodecanoyl-sn-glycerol 3-phosphate  (cytosol)
   Genes: E6A31_RS11725 or EFME1162_RS12615

30. CDP-diacylglycerol synthetase (n-C12:0), EC 2.7.7.41
   CTP + H+ + 1,2-didodecanoyl-sn-glycerol 3-phosphate → CDP-1,2-didodecanoylglycerol + Diphosphate  (cytosol)
   Genes: WP_002296531.1 or EFME1162_RS13830

31. Phosphatidylglycerol synthase (n-C12:0), EC 2.7.8.5
   CDP-1,2-didodecanoylglycerol + Glycerol 3-phosphate → CMP + H+ + Phosphatidylglycerophosphate (didodecanoyl, n-C12:0)  (cytosol)
   Genes: EFME1162_RS20495 or pgsA or EFME1162_RS16390

32. phosphatidylglycerol phosphate phosphatase (n-C14:0), EC 3.1.3.27
   H2O + Phosphatidylglycerophosphate (didodecanoyl, n-C12:0) → Phosphatidylglycerol (didodecanoyl, n-C12:0) + phosphate  (cytosol)
   Genes: E6A31_RS10080

33. glycerol-3-phosphate acyltransferase (C14:0), EC 2.3.1.15
   Glycerol 3-phosphate + Myristoyl-ACP (n-C14:0ACP) → 1-tetradecanoyl-sn-glycerol 3-phosphate + acyl carrier protein  (cytosol)
   Genes: plsY or (EFME1162_RS19435 and EFME1162_RS17295)

34. 1-tetradecanoyl-sn-glycerol 3-phosphate O-acyltransferase (n-C14:0), EC 2.3.1.51
   1-tetradecanoyl-sn-glycerol 3-phosphate + Myristoyl-ACP (n-C14:0ACP) → acyl carrier protein + 1,2-ditetradecanoyl-sn-glycerol 3-phosphate  (cytosol)
   Genes: EFME1162_RS12615 or E6A31_RS11725

35. glycerol-3-phosphate acyltransferase (C14:1), EC 2.3.1.15
   Glycerol 3-phosphate + cis-tetradec-7-enoyl-[acyl-carrier protein] (n-C14:1) → 1-tetradec-7-enoyl-sn-glycerol 3-phosphate + acyl carrier protein  (cytosol)
   Genes: plsY or (EFME1162_RS19435 and EFME1162_RS17295)

36. 1-tetradec-7-enoyl-sn-glycerol 3-phosphate O-acyltransferase (n-C14:1), EC 2.3.1.51
   1-tetradec-7-enoyl-sn-glycerol 3-phosphate + cis-tetradec-7-enoyl-[acyl-carrier protein] (n-C14:1) → acyl carrier protein + 1,2-ditetradec-7-enoyl-sn-glycerol 3-phosphate  (cytosol)
   Genes: E6A31_RS11725 or EFME1162_RS12615

37. CDP-diacylglycerol synthetase (n-C14:1), EC 2.7.7.41
   CTP + H+ + 1,2-ditetradec-7-enoyl-sn-glycerol 3-phosphate → CDP-1,2-ditetradec-7-enoylglycerol + Diphosphate  (cytosol)
   Genes: EFME1162_RS13830 or WP_002296531.1

38. Phosphatidylglycerol synthase (n-C14:1), EC 2.7.8.5
   CDP-1,2-ditetradec-7-enoylglycerol + Glycerol 3-phosphate → CMP + H+ + Phosphatidylglycerophosphate (ditetradec-7-enoyl, n-C14:1)  (cytosol)
   Genes: EFME1162_RS20495 or pgsA or EFME1162_RS16390

39. phosphatidylglycerol phosphate phosphatase (n-C14:1), EC 3.1.3.27
   H2O + Phosphatidylglycerophosphate (ditetradec-7-enoyl, n-C14:1) → Phosphatidylglycerol (ditetradec-7-enoyl, n-C14:1) + phosphate  (cytosol)
   Genes: E6A31_RS10080

40. glycerol-3-phosphate acyltransferase (C16:0), EC 2.3.1.15
   Glycerol 3-phosphate + Palmitoyl-ACP (n-C16:0ACP) → 1-hexadecanoyl-sn-glycerol 3-phosphate + acyl carrier protein  (cytosol)
   Genes: plsY or (EFME1162_RS17295 and EFME1162_RS19435)

41. palmitoyl-1-acylglycerol-3-phosphate O-acyltransferase, EC 2.3.1.51
   1-hexadecanoyl-sn-glycerol 3-phosphate + Palmitoyl-CoA (n-C16:0CoA) → CoA + 1,2-dihexadecanoyl-sn-glycerol 3-phosphate  (cytosol)
   Genes: E6A31_RS11725 or EFME1162_RS12615

42. CDP-diacylglycerol synthetase (n-C16:0), EC 2.7.7.41
   CTP + H+ + 1,2-dihexadecanoyl-sn-glycerol 3-phosphate → CDP-1,2-dihexadecanoylglycerol + Diphosphate  (cytosol)
   Genes: WP_002296531.1 or EFME1162_RS13830

43. Phosphatidylglycerol synthase (n-C16:0), EC 2.7.8.5
   CDP-1,2-dihexadecanoylglycerol + Glycerol 3-phosphate → CMP + H+ + Phosphatidylglycerophosphate (dihexadecanoyl, n-C16:0)  (cytosol)
   Genes: EFME1162_RS20495 or pgsA or EFME1162_RS16390

44. phosphatidylglycerol phosphate phosphatase (n-C16:0), EC 3.1.3.27
   H2O + Phosphatidylglycerophosphate (dihexadecanoyl, n-C16:0) → Phosphatidylglycerol (dihexadecanoyl, n-C16:0) + phosphate  (cytosol)
   Genes: E6A31_RS10080

45. 1-hexadecanoyl-sn-glycerol 3-phosphate O-acyltransferase (n-C16:0), EC 2.3.1.51
   1-hexadecanoyl-sn-glycerol 3-phosphate + Palmitoyl-ACP (n-C16:0ACP) → acyl carrier protein + 1,2-dihexadecanoyl-sn-glycerol 3-phosphate  (cytosol)
   Genes: E6A31_RS11725 or EFME1162_RS12615

46. glycerol-3-phosphate acyltransferase (C16:1), EC 2.3.1.15
   Glycerol 3-phosphate + cis-hexadec-9-enoyl-[acyl-carrier protein] (n-C16:1) → 1-hexadec-9-enoyl-sn-glycerol 3-phosphate + acyl carrier protein  (cytosol)
   Genes: plsY or (EFME1162_RS19435 and EFME1162_RS17295)

47. 1-hexadec-7-enoyl-sn-glycerol 3-phosphate O-acyltransferase (n-C16:1), EC 2.3.1.51
   1-hexadec-9-enoyl-sn-glycerol 3-phosphate + cis-hexadec-9-enoyl-[acyl-carrier protein] (n-C16:1) → acyl carrier protein + 1,2-dihexadec-9-enoyl-sn-glycerol 3-phosphate  (cytosol)
   Genes: EFME1162_RS12615 or E6A31_RS11725

48. CDP-diacylglycerol synthetase (n-C16:1), EC 2.7.7.41
   CTP + H+ + 1,2-dihexadec-9-enoyl-sn-glycerol 3-phosphate → CDP-1,2-dihexadec-9-enoylglycerol + Diphosphate  (cytosol)
   Genes: WP_002296531.1 or EFME1162_RS13830

49. Phosphatidylglycerol synthase (n-C16:1), EC 2.7.8.5
   CDP-1,2-dihexadec-9-enoylglycerol + Glycerol 3-phosphate → CMP + H+ + Phosphatidylglycerophosphate (dihexadec-9-enoyl, n-C16:1)  (cytosol)
   Genes: EFME1162_RS20495 or pgsA or EFME1162_RS16390

50. phosphatidylglycerol phosphate phosphatase (n-C16:1), EC 3.1.3.27
   H2O + Phosphatidylglycerophosphate (dihexadec-9-enoyl, n-C16:1) → Phosphatidylglycerol (dihexadec-9-enoyl, n-C16:1) + phosphate  (cytosol)
   Genes: E6A31_RS10080

51. glycerol-3-phosphate acyltransferase (C18:0), EC 2.3.1.15
   Glycerol 3-phosphate + Octadecanoyl-ACP (n-C18:0ACP) → 1-octadecanoyl-sn-glycerol 3-phosphate + acyl carrier protein  (cytosol)
   Genes: plsY or (EFME1162_RS17295 and EFME1162_RS19435)

52. stearoyl-1-acylglycerol-3-phosphate O-acyltransferase, EC 2.3.1.51
   1-octadecanoyl-sn-glycerol 3-phosphate + Stearoyl-CoA (n-C18:0CoA) → CoA + 1,2-dioctadecanoyl-sn-glycerol 3-phosphate  (cytosol)
   Genes: E6A31_RS11725 or EFME1162_RS12615

53. CDP-diacylglycerol synthetase (n-C18:0), EC 2.7.7.41
   CTP + H+ + 1,2-dioctadecanoyl-sn-glycerol 3-phosphate → CDP-1,2-dioctadecanoylglycerol + Diphosphate  (cytosol)
   Genes: WP_002296531.1 or EFME1162_RS13830

54. Phosphatidylglycerol synthase (n-C18:0), EC 2.7.8.5
   CDP-1,2-dioctadecanoylglycerol + Glycerol 3-phosphate → CMP + H+ + Phosphatidylglycerophosphate (dioctadecanoyl, n-C18:0)  (cytosol)
   Genes: pgsA or EFME1162_RS20495 or EFME1162_RS16390

55. phosphatidylglycerol phosphate phosphatase (n-C18:0), EC 3.1.3.27
   H2O + Phosphatidylglycerophosphate (dioctadecanoyl, n-C18:0) → Phosphatidylglycerol (dioctadecanoyl, n-C18:0) + phosphate  (cytosol)
   Genes: E6A31_RS10080

56. Phosphatidylserine syntase (n-C18:0), EC 2.7.8.8
   CDP-1,2-dioctadecanoylglycerol + L-serine → CMP + H+ + phosphatidylserine (dioctadecanoyl, n-C18:0)  (cytosol)

57. Phosphatidylserine decarboxylase (n-C18:0), EC 4.1.1.65
   H+ + phosphatidylserine (dioctadecanoyl, n-C18:0) → CO2 + phosphatidylethanolamine (dioctadecanoyl, n-C18:0)  (cytosol)

58. 1-octadecanoyl-sn-glycerol 3-phosphate O-acyltransferase (n-C18:0), EC 2.3.1.51
   1-octadecanoyl-sn-glycerol 3-phosphate + Octadecanoyl-ACP (n-C18:0ACP) → acyl carrier protein + 1,2-dioctadecanoyl-sn-glycerol 3-phosphate  (cytosol)
   Genes: E6A31_RS11725 or EFME1162_RS12615

59. glycerol-3-phosphate acyltransferase (C18:1), EC 2.3.1.15
   Glycerol 3-phosphate + cis-octadec-11-enoyl-[acyl-carrier protein] (n-C18:1) → 1-octadec-11-enoyl-sn-glycerol 3-phosphate + acyl carrier protein  (cytosol)
   Genes: plsY or (EFME1162_RS19435 and EFME1162_RS17295)

60. 1-octadec-7-enoyl-sn-glycerol 3-phosphate O-acyltransferase (n-C18:1), EC 2.3.1.51
   1-octadec-11-enoyl-sn-glycerol 3-phosphate + cis-octadec-11-enoyl-[acyl-carrier protein] (n-C18:1) → acyl carrier protein + 1,2-dioctadec-11-enoyl-sn-glycerol 3-phosphate  (cytosol)
   Genes: EFME1162_RS12615 or E6A31_RS11725

61. CDP-diacylglycerol synthetase (n-C18:1), EC 2.7.7.41
   CTP + H+ + 1,2-dioctadec-11-enoyl-sn-glycerol 3-phosphate → CDP-1,2-dioctadec-11-enoylglycerol + Diphosphate  (cytosol)
   Genes: WP_002296531.1 or EFME1162_RS13830

62. Phosphatidylglycerol synthase (n-C18:1), EC 2.7.8.5
   CDP-1,2-dioctadec-11-enoylglycerol + Glycerol 3-phosphate → CMP + H+ + Phosphatidylglycerophosphate (dioctadec-11-enoyl, n-C18:1)  (cytosol)
   Genes: EFME1162_RS16390 or pgsA or EFME1162_RS20495

63. phosphatidylglycerol phosphate phosphatase (n-C18:1), EC 3.1.3.27
   H2O + Phosphatidylglycerophosphate (dioctadec-11-enoyl, n-C18:1) → Phosphatidylglycerol (dioctadec-11-enoyl, n-C18:1) + phosphate  (cytosol)
   Genes: E6A31_RS10080

64. anteisopentadecanoyl-glycerol-3-phosphate O-acyltransferase, EC 2.3.1.15
   fa4coa,Anteiso-C15:0 CoA Anteisopentadecanoyl-CoA + Glycerol 3-phosphate + H+ → 1-anteisopentadecanoyl-sn-glycerol 3-phosphate (12-methyl-tetradecanoyl, anteiso-C15) + CoA  (cytosol)
   Genes: plsY or (EFME1162_RS19435 and EFME1162_RS17295)

65. anteisopentadecanoyl-1-acylglycerol-3-phosphate O-acyltransferase, EC 2.3.1.51
   1-anteisopentadecanoyl-sn-glycerol 3-phosphate (12-methyl-tetradecanoyl, anteiso-C15) + fa4coa,Anteiso-C15:0 CoA Anteisopentadecanoyl-CoA → CoA + H+ + 1,2-dianteisopentadecanoyl-sn-glycerol 3-phosphate (12-methyl-tetradecanoyl, anteiso-C15)  (cytosol)
   Genes: EFME1162_RS12615 or E6A31_RS11725

66. anteisopentadecanoyl-phosphatidate cytidylyltransferase, EC 2.7.7.41
   CTP + H+ + 1,2-dianteisopentadecanoyl-sn-glycerol 3-phosphate (12-methyl-tetradecanoyl, anteiso-C15) → CDP-1,2-dianteisopentadecanoylglycerol (12-methyl-tetradecanoyl, anteiso-C15) + Diphosphate  (cytosol)
   Genes: EFME1162_RS13830 or WP_002296531.1

67. anteisopentadecanoyl-CDPdiacylglycerolsn-glycerol-3-phosphate 3-phosphatidyltransferase, EC 2.7.8.5
   CDP-1,2-dianteisopentadecanoylglycerol (12-methyl-tetradecanoyl, anteiso-C15) + Glycerol 3-phosphate → CMP + H+ + Phosphatidylglycerophosphate (12-methyl-tetradecanoyl, anteiso-C15)  (cytosol)
   Genes: EFME1162_RS20495 or pgsA or EFME1162_RS16390

68. anteisopentadecanoyl-Phosphatidylglycerophosphate phosphohydrolase, EC 3.1.3.27
   H2O + Phosphatidylglycerophosphate (12-methyl-tetradecanoyl, anteiso-C15) → Phosphatidylglycerol (12-methyl-tetradecanoyl, anteiso-C15) + phosphate  (cytosol)
   Genes: E6A31_RS10080

69. anteisoheptadecanoyl-glycerol-3-phosphate O-acyltransferase, EC 2.3.1.15
   fa12coa,Anteiso-C17:0 CoA Anteisoheptadecanoyl-CoA + Glycerol 3-phosphate → 1-anteisoheptadecanoyl-sn-glycerol 3-phosphate (14-methyl-hexadecanoyl, anteiso-C17) + CoA  (cytosol)
   Genes: plsY or (EFME1162_RS17295 and EFME1162_RS19435)

70. anteisoheptadecanoyl-1-acylglycerol-3-phosphate O-acyltransferase, EC 2.3.1.51
   1-anteisoheptadecanoyl-sn-glycerol 3-phosphate (14-methyl-hexadecanoyl, anteiso-C17) + fa12coa,Anteiso-C17:0 CoA Anteisoheptadecanoyl-CoA → CoA + 1,2-dianteisoheptadecanoyl-sn-glycerol 3-phosphate (14-methyl-hexadecanoyl, anteiso-C17)  (cytosol)
   Genes: E6A31_RS11725 or EFME1162_RS12615

71. anteisoheptadecanoyl-phosphatidate cytidylyltransferase, EC 2.7.7.41
   CTP + H+ + 1,2-dianteisoheptadecanoyl-sn-glycerol 3-phosphate (14-methyl-hexadecanoyl, anteiso-C17) → CDP-1,2-dianteisoheptadecanoylglycerol (14-methyl-hexadecanoyl, anteiso-C17) + Diphosphate  (cytosol)
   Genes: EFME1162_RS13830 or WP_002296531.1

72. anteisoheptadecanoyl-CDPdiacylglycerolsn-glycerol-3-phosphate 3-phosphatidyltransferase, EC 2.7.8.5
   CDP-1,2-dianteisoheptadecanoylglycerol (14-methyl-hexadecanoyl, anteiso-C17) + Glycerol 3-phosphate → CMP + H+ + Phosphatidylglycerophosphate (14-methyl-hexadecanoyl, anteiso-C17)  (cytosol)
   Genes: EFME1162_RS16390 or EFME1162_RS20495 or pgsA

73. anteisoheptadecanoyl-Phosphatidylglycerophosphate phosphohydrolase, EC 3.1.3.27
   H2O + Phosphatidylglycerophosphate (14-methyl-hexadecanoyl, anteiso-C17) → Phosphatidylglycerol (14-methyl-hexadecanoyl, anteiso-C17) + phosphate  (cytosol)
   Genes: E6A31_RS10080

74. anteisoheptadecanoyl-CDPdiacylglycerol-serine O-phosphatidyltransferase, EC 2.7.8.8
   CDP-1,2-dianteisoheptadecanoylglycerol (14-methyl-hexadecanoyl, anteiso-C17) + L-serine → CMP + H+ + Phosphatidylserine (14-methyl-hexadecanoyl, anteiso-C17)  (cytosol)

75. anteisoheptadecanoyl-phosphatidylserine decarboxylase, EC 4.1.1.65
   H+ + Phosphatidylserine (14-methyl-hexadecanoyl, anteiso-C17) → CO2 + Phosphatidylethanolamine (14-methyl-hexadecanoyl, anteiso-C17)  (cytosol)

76. anteisoheptadecanoyl-phosphatidic acid phosphatase, EC 3.1.3.4
   H2O + 1,2-dianteisoheptadecanoyl-sn-glycerol 3-phosphate (14-methyl-hexadecanoyl, anteiso-C17) → 1,2-Dianteisoheptadecanoyl-sn-glycerol + phosphate  (cytosol)

77. anteisoheptadecanoyl-UDP-glucosyltransferase (monoglucosyl)
   1,2-Dianteisoheptadecanoyl-sn-glycerol + UDPglucose ⇌ H+ + Monoglucosyl-1,2 dianteisoheptadecanoylglycerol + UDP  (cytosol)

78. anteisoheptadecanoyl-UDP-glucosyltransferase (diglucosyl)
   Monoglucosyl-1,2 dianteisoheptadecanoylglycerol + UDPglucose ⇌ Diglucosyl-1,2 dianteisoheptadecanoylglycerol + H+ + UDP  (cytosol)

79. anteisoheptadecanoyl-Diacylglycerol kinase, EC 2.7.1.107
   1,2-Dianteisoheptadecanoyl-sn-glycerol + ATP → ADP + H+ + 1,2-dianteisoheptadecanoyl-sn-glycerol 3-phosphate (14-methyl-hexadecanoyl, anteiso-C17)  (cytosol)
   Genes: E6A31_RS07520 or E6A31_RS04595 or WP_002294549.1 or EFME1162_RS10260 or E6A31_RS07250 or E6A31_RS02605

80. isotetradecanoyl-glycerol-3-phosphate O-acyltransferase, EC 2.3.1.15
   Glycerol 3-phosphate + H+ + fa1coa,Iso-C14:0 CoA Isotetradecanoyl-CoA → 1-isotetradecanoyl-sn-glycerol 3-phosphate (12-methyl-tridecanoyl, iso-C14) + CoA  (cytosol)
   Genes: plsY or (EFME1162_RS17295 and EFME1162_RS19435)

81. isotetradecanoyl-1-acylglycerol-3-phosphate O-acyltransferase, EC 2.3.1.51
   1-isotetradecanoyl-sn-glycerol 3-phosphate (12-methyl-tridecanoyl, iso-C14) + fa1coa,Iso-C14:0 CoA Isotetradecanoyl-CoA → CoA + H+ + 1,2-diisotetradecanoyl-sn-glycerol 3-phosphate (12-methyl-tridecanoyl, iso-C14)  (cytosol)
   Genes: EFME1162_RS12615 or E6A31_RS11725

82. isotetradecanoyl-phosphatidate cytidylyltransferase, EC 2.7.7.41
   CTP + H+ + 1,2-diisotetradecanoyl-sn-glycerol 3-phosphate (12-methyl-tridecanoyl, iso-C14) → CDP-1,2-diisotetradecanoylglycerol (12-methyl-tridecanoyl, iso-C14) + Diphosphate  (cytosol)
   Genes: EFME1162_RS13830 or WP_002296531.1

83. isotetradecanoyl-CDPdiacylglycerolsn-glycerol-3-phosphate 3-phosphatidyltransferase, EC 2.7.8.5
   CDP-1,2-diisotetradecanoylglycerol (12-methyl-tridecanoyl, iso-C14) + Glycerol 3-phosphate → CMP + H+ + Phosphatidylglycerophosphate (12-methyltridecanoyl, iso-C14)  (cytosol)
   Genes: EFME1162_RS20495 or pgsA or EFME1162_RS16390

84. isotetradecanoyl-Phosphatidylglycerophosphate phosphohydrolase, EC 3.1.3.27
   H2O + Phosphatidylglycerophosphate (12-methyltridecanoyl, iso-C14) → Phosphatidylglycerol (12-methyltridecanoyl, iso-C14) + phosphate  (cytosol)
   Genes: E6A31_RS10080

85. isopentadecanoyl-glycerol-3-phosphate O-acyltransferase, EC 2.3.1.15
   Glycerol 3-phosphate + H+ + fa3coa,Iso-C15:0 CoA Isopentadecanoyl-CoA → 1-isopentadecanoyl-sn-glycerol 3-phosphate (13-methyl-tetradecanoyl, iso-C15) + CoA  (cytosol)
   Genes: plsY or (EFME1162_RS17295 and EFME1162_RS19435)

86. isopentadecanoyl-1-acylglycerol-3-phosphate O-acyltransferase, EC 2.3.1.51
   1-isopentadecanoyl-sn-glycerol 3-phosphate (13-methyl-tetradecanoyl, iso-C15) + fa3coa,Iso-C15:0 CoA Isopentadecanoyl-CoA → CoA + H+ + 1,2-diisopentadecanoyl-sn-glycerol 3-phosphate (13-methyl-tetradecanoyl, iso-C15)  (cytosol)
   Genes: EFME1162_RS12615 or E6A31_RS11725

87. isopentadecanoyl-phosphatidate cytidylyltransferase, EC 2.7.7.41
   CTP + H+ + 1,2-diisopentadecanoyl-sn-glycerol 3-phosphate (13-methyl-tetradecanoyl, iso-C15) → CDP-1,2-diisopentadecanoylglycerol (13-methyl-tetradecanoyl, iso-C15) + Diphosphate  (cytosol)
   Genes: EFME1162_RS13830 or WP_002296531.1

88. isopentadecanoyl-CDPdiacylglycerolsn-glycerol-3-phosphate 3-phosphatidyltransferase, EC 2.7.8.5
   CDP-1,2-diisopentadecanoylglycerol (13-methyl-tetradecanoyl, iso-C15) + Glycerol 3-phosphate → CMP + H+ + Phosphatidylglycerophosphate (13-methyltetradecanoyl, iso-C15)  (cytosol)
   Genes: EFME1162_RS20495 or pgsA or EFME1162_RS16390

89. isopentadecanoyl-Phosphatidylglycerophosphate phosphohydrolase, EC 3.1.3.27
   H2O + Phosphatidylglycerophosphate (13-methyltetradecanoyl, iso-C15) → Phosphatidylglycerol (13-methyltetradecanoyl, iso-C15) + phosphate  (cytosol)
   Genes: E6A31_RS10080

90. isohexadecanoyl-glycerol-3-phosphate O-acyltransferase, EC 2.3.1.15
   Glycerol 3-phosphate + H+ + fa6coa,Iso-C16:0 CoA Isohexadecanoyl-CoA → 1-isohexadecanoyl-sn-glycerol 3-phosphate (14-methyl-pentadecanoyl, iso-C16) + CoA  (cytosol)
   Genes: plsY or (EFME1162_RS17295 and EFME1162_RS19435)

91. isohexadecanoyl-1-acylglycerol-3-phosphate O-acyltransferase, EC 2.3.1.51
   1-isohexadecanoyl-sn-glycerol 3-phosphate (14-methyl-pentadecanoyl, iso-C16) + fa6coa,Iso-C16:0 CoA Isohexadecanoyl-CoA → CoA + H+ + 1,2-diisohexadecanoyl-sn-glycerol 3-phosphate (14-methyl-pentadecanoyl, iso-C16)  (cytosol)
   Genes: E6A31_RS11725 or EFME1162_RS12615

92. isohexadecanoyl-phosphatidate cytidylyltransferase, EC 2.7.7.41
   CTP + H+ + 1,2-diisohexadecanoyl-sn-glycerol 3-phosphate (14-methyl-pentadecanoyl, iso-C16) → CDP-1,2-diisohexadecanoylglycerol (14-methyl-pentadecanoyl, iso-C16) + Diphosphate  (cytosol)
   Genes: WP_002296531.1 or EFME1162_RS13830

93. isohexadecanoyl-CDPdiacylglycerolsn-glycerol-3-phosphate 3-phosphatidyltransferase, EC 2.7.8.5
   CDP-1,2-diisohexadecanoylglycerol (14-methyl-pentadecanoyl, iso-C16) + Glycerol 3-phosphate → CMP + H+ + Phosphatidylglycerophosphate (14-methylpentadecanoyl, iso-C16)  (cytosol)
   Genes: EFME1162_RS20495 or pgsA or EFME1162_RS16390

94. isohexadecanoyl-Phosphatidylglycerophosphate phosphohydrolase, EC 3.1.3.27
   H2O + Phosphatidylglycerophosphate (14-methylpentadecanoyl, iso-C16) → Phosphatidylglycerol (14-methylpentadecanoyl, iso-C16) + phosphate  (cytosol)
   Genes: E6A31_RS10080

95. isoheptadecanoyl-glycerol-3-phosphate O-acyltransferase, EC 2.3.1.15
   Glycerol 3-phosphate + fa11coa, Iso-C17:0 CoA Isoheptadecanoyl-CoA → 1-isoheptadecanoyl-sn-glycerol 3-phosphate (15-methyl-hexadecanoyl, iso-C17) + CoA  (cytosol)
   Genes: plsY or (EFME1162_RS17295 and EFME1162_RS19435)

96. isoheptadecanoyl-1-acylglycerol-3-phosphate O-acyltransferase, EC 2.3.1.51
   1-isoheptadecanoyl-sn-glycerol 3-phosphate (15-methyl-hexadecanoyl, iso-C17) + fa11coa, Iso-C17:0 CoA Isoheptadecanoyl-CoA → CoA + 1,2-diisoheptadecanoyl-sn-glycerol 3-phosphate (15-methyl-hexadecanoyl, iso-C17)  (cytosol)
   Genes: E6A31_RS11725 or EFME1162_RS12615

97. isoheptadecanoyl-phosphatidate cytidylyltransferase, EC 2.7.7.41
   CTP + H+ + 1,2-diisoheptadecanoyl-sn-glycerol 3-phosphate (15-methyl-hexadecanoyl, iso-C17) → CDP-1,2-diisoheptadecanoylglycerol (15-methyl-hexadecanoyl, iso-C17) + Diphosphate  (cytosol)
   Genes: WP_002296531.1 or EFME1162_RS13830

98. isoheptadecanoyl-CDPdiacylglycerolsn-glycerol-3-phosphate 3-phosphatidyltransferase, EC 2.7.8.5
   CDP-1,2-diisoheptadecanoylglycerol (15-methyl-hexadecanoyl, iso-C17) + Glycerol 3-phosphate → CMP + H+ + Phosphatidylglycerophosphate (15-methyl-hexadecanoyl, iso-C17)  (cytosol)
   Genes: EFME1162_RS16390 or pgsA or EFME1162_RS20495

99. isoheptadecanoyl-Phosphatidylglycerophosphate phosphohydrolase, EC 3.1.3.27
   H2O + Phosphatidylglycerophosphate (15-methyl-hexadecanoyl, iso-C17) → Phosphatidylglycerol (15-methyl-hexadecanoyl, iso-C17) + phosphate  (cytosol)
   Genes: E6A31_RS10080

100. isoheptadecanoyl-CDPdiacylglycerol-serine O-phosphatidyltransferase, EC 2.7.8.8
   CDP-1,2-diisoheptadecanoylglycerol (15-methyl-hexadecanoyl, iso-C17) + L-serine → CMP + H+ + Phosphatidylserine (15-methyl-hexadecanoyl, iso-C17)  (cytosol)

101. isoheptadecanoyl-phosphatidylserine decarboxylase, EC 4.1.1.65
   H+ + Phosphatidylserine (15-methyl-hexadecanoyl, iso-C17) → CO2 + Phosphatidylethanolamine (15-methyl-hexadecanoyl, iso-C17)  (cytosol)

102. isoheptadecanoyl-phosphatidic acid phosphatase, EC 3.1.3.4
   H2O + 1,2-diisoheptadecanoyl-sn-glycerol 3-phosphate (15-methyl-hexadecanoyl, iso-C17) → 1,2-Diisoheptadecanoyl-sn-glycerol + phosphate  (cytosol)

103. isoheptadecanoyl-Diacylglycerol kinase, EC 2.7.1.107
   1,2-Diisoheptadecanoyl-sn-glycerol + ATP → ADP + H+ + 1,2-diisoheptadecanoyl-sn-glycerol 3-phosphate (15-methyl-hexadecanoyl, iso-C17)  (cytosol)
   Genes: E6A31_RS02605 or E6A31_RS07250 or EFME1162_RS10260 or WP_002294549.1 or E6A31_RS04595 or E6A31_RS07520

104. glycerol-3-phosphate cytidylyltransferase, EC 2.7.7.39
   CTP + Glycerol 3-phosphate + H+ → CDPglycerol + Diphosphate  (cytosol)

105. Glycerol-3-Phosphate Dehydrogenase (NAD), EC 1.1.1.94
   Glycerol 3-phosphate + NAD+ ⇌ Dihydroxyacetone phosphate + H+ + NADH  (cytosol)
   Genes: (EFME1162_RS10115 or EFME1162_RS17895) or (EFME1162_RS10115 or EFME1162_RS17895)

106. Alkaline Phosphatase, EC 3.1.3.1
   Dihydroxyacetone phosphate + H2O → glycerone + phosphate  (cytosol)
   Genes: E6A31_RS02715 or WP_002288584.1

107. glycerol-3-phosphate dehydrogenase (NADP), EC 1.1.1.94
   Glycerol 3-phosphate + NADP+ → Dihydroxyacetone phosphate + H+ + NADPH  (cytosol)
   Genes: (EFME1162_RS17895 or EFME1162_RS10115) or (EFME1162_RS10115 or EFME1162_RS17895)

108. glycerol-3-phosphate dehydrogenase (ubiquinone-8), EC 1.1.99.5
   Glycerol 3-phosphate + Ubiquinone-8 → Dihydroxyacetone phosphate + Ubiquinol-8  (cytosol)
   Genes: E6A31_RS10220 or WP_002296128.1

109. glycerol 3 phosphate dehydrogenase FAD, EC 1.1.5.3
   FAD + Glycerol 3-phosphate → Dihydroxyacetone phosphate + FADH2  (cytosol)
   Genes: E6A31_RS10220 or WP_002296128.1

110. glycerol 3 phosphate oxidase, EC 1.1.3.21
   Glycerol 3-phosphate + O2 → Dihydroxyacetone phosphate + Hydrogen peroxide  (cytosol)
   Genes: WP_002294666.1 or EFME1162_RS16375

111. Glycerophosphodiester glycerophosphohydrolase
   Glycerophosphodiester + H2O ⇌ Glycerol 3-phosphate + H+ + alcohol  (cytosol)
   Genes: E6A31_RS09585

112. N-Acyl-L-amino-acid amidohydrolase
   N-Acyl-L-amino acid + H2O ⇌ R total + H+ + L-2-Amino acid  (cytosol)
   Genes: WP_002295137.1

113. apolipoprotein N acyl transferase, EC 2.3.1.-
   Acetyl-CoA + H2O + 2,3,4,5-Tetrahydrodipicolinate ⇌ N Acetyl L 2 amino 6 oxopimelate + CoA  (cytosol)
   Genes: 535206.4.2078.peg

114. CTP:D-fructose-6-phosphate 1-phosphotransferase
   CTP + D-Fructose 6-phosphate ⇌ CDP + D-Fructose 1,6-bisphosphate + H+  (cytosol)
   Genes: EFME1162_RS10775 or EFME1162_RS14280 or EFME1162_RS10610 or E6A31_RS02690

115. diacylglycerol kinase (n-C12:0), EC 2.7.1.107
   1,2-Diacyl-sn-glycerol (didodecanoyl, n-C12:0) + ATP → ADP + H+ + 1,2-didodecanoyl-sn-glycerol 3-phosphate  (cytosol)
   Genes: E6A31_RS04595 or E6A31_RS07520 or WP_002294549.1 or EFME1162_RS10260 or E6A31_RS07250 or E6A31_RS02605

116. diacylglycerol kinase (n-C14:0), EC 2.7.1.107
   1,2-Diacyl-sn-glycerol (ditetradecanoyl, n-C14:0) + ATP → ADP + H+ + 1,2-ditetradecanoyl-sn-glycerol 3-phosphate  (cytosol)
   Genes: E6A31_RS02605 or EFME1162_RS10260 or E6A31_RS07250 or E6A31_RS07520 or E6A31_RS04595 or WP_002294549.1

117. diacylglycerol kinase (n-C14:1), EC 2.7.1.107
   1,2-Diacyl-sn-glycerol (ditetradec-7-enoyl, n-C14:1) + ATP → ADP + H+ + 1,2-ditetradec-7-enoyl-sn-glycerol 3-phosphate  (cytosol)
   Genes: E6A31_RS07520 or E6A31_RS04595 or WP_002294549.1 or E6A31_RS02605 or EFME1162_RS10260 or E6A31_RS07250

118. diacylglycerol kinase (n-C16:0), EC 2.7.1.107
   1,2-Diacyl-sn-glycerol (dihexadecanoyl, n-C16:0) + ATP → ADP + H+ + 1,2-dihexadecanoyl-sn-glycerol 3-phosphate  (cytosol)
   Genes: E6A31_RS02605 or EFME1162_RS10260 or E6A31_RS07250 or E6A31_RS07520 or E6A31_RS04595 or WP_002294549.1

119. diacylglycerol kinase (n-C16:1), EC 2.7.1.107
   1,2-Diacyl-sn-glycerol (dihexadec-9-enoyl, n-C16:1) + ATP → ADP + H+ + 1,2-dihexadec-9-enoyl-sn-glycerol 3-phosphate  (cytosol)
   Genes: E6A31_RS07520 or E6A31_RS04595 or WP_002294549.1 or EFME1162_RS10260 or E6A31_RS07250 or E6A31_RS02605

120. diacylglycerol kinase (n-C18:0), EC 2.7.1.107
   1,2-Diacyl-sn-glycerol (dioctadecanoyl, n-C18:0) + ATP → ADP + H+ + 1,2-dioctadecanoyl-sn-glycerol 3-phosphate  (cytosol)
   Genes: WP_002294549.1 or E6A31_RS04595 or E6A31_RS07520 or EFME1162_RS10260 or E6A31_RS07250 or E6A31_RS02605

121. diacylglycerol kinase (n-C18:1), EC 2.7.1.107
   1,2-Diacyl-sn-glycerol (dioctadec-11-enoyl, n-C18:1) + ATP → ADP + H+ + 1,2-dioctadec-11-enoyl-sn-glycerol 3-phosphate  (cytosol)
   Genes: WP_002294549.1 or E6A31_RS04595 or E6A31_RS07520 or E6A31_RS02605 or EFME1162_RS10260 or E6A31_RS07250

122. Ethanolamine-Phosphate Cytidylyltransferase, EC 2.7.7.14
   (2-Aminoethyl)phosphonate + CTP + H+ → CMP-2-aminoethylphosphonate + Diphosphate  (cytosol)
   Genes: EFME1162_RS18715

123. Glycerol 1,2-cyclic phosphate 2-glycerophosphohydrolase
   Glycerol 1,2-cyclic phosphate + H2O ⇌ DL-Glyceryl 1-phosphate  (cytosol)
   Genes: E6A31_RS09585

124. Glycerophosphodiester Phosphodiesterase (Glycerophosphocholine), EC 3.1.4.2, 3.1.4.46
   sn-Glycero-3-phosphocholine + H2O → Choline + Glycerol 3-phosphate + H+  (cytosol)
   Genes: (WP_002287775.1 or EFME1162_RS11770 or EFME1162_RS21675) or E6A31_RS09585

125. Choline dehydrogenase (NADP)
   Choline + NADP+ ⇌ betaine aldehyde + H+ + NADPH  (cytosol)
   Genes: EFME1162_RS14170 or E6A31_RS13330 or E6A31_RS02965 or WP_002287572.1 or E6A31_RS00955 or EFME1162_RS17700 or E6A31_RS07065 or E6A31_RS07060

126. Choline Kinase, EC 2.7.1.32
   ATP + Choline → ADP + choline phosphate(1-) + H+  (cytosol)
   Genes: EFME1162_RS14275 or mvk

127. Glycerophosphodiester phosphodiesterase (Glycerophosphoethanolamine), EC 3.1.4.46
   sn-Glycero-3-phosphoethanolamine + H2O → Ethanolamine + Glycerol 3-phosphate + H+  (cytosol)
   Genes: (EFME1162_RS11770 or EFME1162_RS21675 or WP_002287775.1) or E6A31_RS09585

128. Glycerophosphodiester phosphodiesterase (Glycerophosphoglycerol), EC 3.1.4.46
   Glycerophosphoglycerol + H2O → Glycerol 3-phosphate + Glycerol + H+  (cytosol)
   Genes: WP_002287775.1 or EFME1162_RS21675 or EFME1162_RS11770

129. anteisopentadecanoyl-Diacylglycerol kinase, EC 2.7.1.107
   1,2-Dianteisopentadecanoyl-sn-glycerol + ATP → ADP + H+ + 1,2-dianteisopentadecanoyl-sn-glycerol 3-phosphate (12-methyl-tetradecanoyl, anteiso-C15)  (cytosol)
   Genes: E6A31_RS02605 or EFME1162_RS10260 or E6A31_RS07250 or WP_002294549.1 or E6A31_RS04595 or E6A31_RS07520

130. isohexadecanoyl-Diacylglycerol kinase, EC 2.7.1.107
   1,2-Diisohexadecanoyl-sn-glycerol + ATP → ADP + H+ + 1,2-diisohexadecanoyl-sn-glycerol 3-phosphate (14-methyl-pentadecanoyl, iso-C16)  (cytosol)
   Genes: WP_002294549.1 or E6A31_RS04595 or E6A31_RS07520 or E6A31_RS07250 or EFME1162_RS10260 or E6A31_RS02605

131. isopentadecanoyl-Diacylglycerol kinase, EC 2.7.1.107
   1,2-Diisopentadecanoyl-sn-glycerol + ATP → ADP + H+ + 1,2-diisopentadecanoyl-sn-glycerol 3-phosphate (13-methyl-tetradecanoyl, iso-C15)  (cytosol)
   Genes: WP_002294549.1 or E6A31_RS04595 or E6A31_RS07520 or EFME1162_RS10260 or E6A31_RS07250 or E6A31_RS02605

132. isotetradecanoyl-Diacylglycerol kinase, EC 2.7.1.107
   1,2-Diisotetradecanoyl-sn-glycerol + ATP → ADP + H+ + 1,2-diisotetradecanoyl-sn-glycerol 3-phosphate (12-methyl-tridecanoyl, iso-C14)  (cytosol)
   Genes: WP_002294549.1 or E6A31_RS04595 or E6A31_RS07520 or E6A31_RS02605 or EFME1162_RS10260 or E6A31_RS07250

133. Lysolecithin 2,3-acylmutase
   2-Acyl-Sn-Glycero-3-Phosphocholine ⇌ lysophosphatidylcholine  (cytosol)
   Genes: glmM or EFME1162_RS12000

134. CTP:N-methylethanolamine-phosphate cytidylyltransferase
   N-methylethanolaminium phosphate(1-) + CTP + H+ ⇌ CDP-N-methylethanolamine + Diphosphate  (cytosol)
   Genes: WP_002297058.1 or EFME1162_RS20175 or WP_002312566.1

135. Phosphoethanolamine Cytidyltransferase, EC 2.7.7.14
   CTP + O-phosphonatoethanaminium(1-) + H+ → CDP-ethanolamine(1-) + Diphosphate  (cytosol)
   Genes: EFME1162_RS18715

136. Alkyl Acylglycerol Phosphoethanolamine Transferase
   1-alkyl 2-acylglycerol + CDP-ethanolamine(1-) + H+ → 1-alkyl 2-acylglycerol 3-phosphoethanolamine + CMP + H2O  (cytosol)
   Genes: EFME1162_RS15025 or mraY